Purine catabolism in Streptococcus infantis ATCC 700779
Subsystem of AGORA 1.03 Streptococcus infantis ATCC 700779, a genome-scale metabolic model of Streptococcus infantis ATCC 700779. It holds 9 reactions and 8 genes.

1. 5aizc decarboxylase
   5-amino-1-(5-phospho-D-ribosyl)imidazole-4-carboxylate + H+ => 5-amino-1-(5-phospho-D-ribosyl)imidazole + CO2  (cytosol)
   Genes: (g.3632.peg.1823 and g.3632.peg.1799) or g.3632.peg.1799 or g.3632.peg.1823

2. 5-Nucleotidase (IMP), EC 3.1.3.5, 3.1.3.99
   H2O + IMP => Inosine + phosphate  (cytosol)
   Genes: g.3632.peg.1316

3. Purine-Nucleoside Phosphorylase (Inosine), EC 2.4.2.1, 2.4.2.15
   Inosine + phosphate <=> Hypoxanthine + alpha-D-Ribose 1-phosphate  (cytosol)
   Genes: g.3632.peg.398 or g.3632.peg.644

4. Purine-Nucleoside Phosphorylase (Deoxyinosine), EC 2.4.2.1, 2.4.2.4
   Deoxyinosine + phosphate <=> 2-Deoxy-D-ribose 1-phosphate + Hypoxanthine  (cytosol)
   Genes: g.3632.peg.644 or g.3632.peg.398

5. Purine-Nucleoside Phosphorylase (Deoxyadenosine), EC 2.4.2.1
   2-deoxyadenosine + phosphate <=> 2-Deoxy-D-ribose 1-phosphate + Adenine  (cytosol)
   Genes: g.3632.peg.644 or g.3632.peg.398

6. Purine-Nucleoside Phosphorylase (Deoxyguanosine), EC 2.4.2.1, 2.4.2.4
   Deoxyguanosine + phosphate <=> 2-Deoxy-D-ribose 1-phosphate + Guanine  (cytosol)
   Genes: g.3632.peg.398 or g.3632.peg.644

7. Purine-Nucleoside Phosphorylase (Guanosine), EC 2.4.2.1, 2.4.2.15
   Guanosine + phosphate <=> Guanine + alpha-D-Ribose 1-phosphate  (cytosol)
   Genes: g.3632.peg.644 or g.3632.peg.398

8. Ureidoglycine aminohydrolase
   H2O + Ureidoglycine <=> Ammonium + (-)-Ureidoglycolate  (cytosol)
   Genes: g.3632.peg.783

9. xanthine phosphoribosyltransferase, EC 2.4.2.22, 2.4.2.8
   5-Phospho-alpha-D-ribose 1-diphosphate + Xanthine => Diphosphate + Xanthosine 5-phosphate  (cytosol)
   Genes: g.3632.peg.1385 or g.3632.peg.512

Genes: g.3632.peg.1823, g.3632.peg.1799, g.3632.peg.1316, g.3632.peg.644, g.3632.peg.398, g.3632.peg.783, g.3632.peg.1385, g.3632.peg.512